Organism: Rattus norvegicus
Category: Metabolite Pathway / Metabolic

## Description
A triglyceride (TG, triacylglycerol, TAG, or triacylglyceride) is an ester derived from glycerol and three fatty acids. Triglycerides are the main constituents of body fat in humans and other animals, as well as vegetable fat. They are also present in the blood to enable the bidirectional transference of adipose fat and blood glucose from the liver, and are a major component of human skin oils (Wikipedia). De novo biosynthesis of triglycerides is also known as the phosphatidic acid pathway, and it is mainly associated with the liver and adipose tissue. All membrane-localized enzymes are coloured dark green in the image. First, dihydroxyacetone phosphate (or glycerone phosphate) from glycolysis is used by the cytosolic enzyme glycerol-3-phosphate dehydrogenase [NAD(+)] to synthesize sn-glycerol 3-phosphate. Second, the mitochondrial outer membrane enzyme glycerol-3-phosphate acyltransferase esterifies an acyl-group to the sn-1 position of sn-glycerol 3-phosphate to form 1-acyl-sn-glycerol 3-phosphate (lysophosphatidic acid or LPA). The next three steps are localized to the endoplasmic reticulum membrane. The enzyme 1-acyl-sn-glycerol-3-phosphate acyltransferase converts LPA into phosphatidic acid (1,2-diacyl-sn-glycerol 3-phosphate) by esterifying an acyl-group to the sn-2 position of the glycerol backbone. Next, magnesium-dependent phosphatidate phosphatase catalyzes the conversion of phosphatidic acid into diacylglycerol. Last, the enzyme diacylglycerol O-acyltransferase synthesizes triacylglycerol from diacylglycerol and a fatty acyl-CoA.

## Reactions
1. NADH + Dihydroxyacetone phosphate + Hydrogen Ion => NAD + Glycerol 3-phosphate; catalyst: Glycerol-3-phosphate dehydrogenase [NAD(+)], cytoplasmic (Gpd1l)
2. Docosanoyl-CoA + Glycerol 3-phosphate => Coenzyme A + LPA(22:0/0:0); catalyst: Glycerol-3-phosphate acyltransferase 2, mitochondrial (Gpat2)
3. Transport: LPA(22:0/0:0) [Mitochondrial Outer Membrane] => LPA(22:0/0:0) [Endoplasmic Reticulum Membrane]
4. Pentadecanoyl-CoA + LPA(22:0/0:0) => Coenzyme A + PA(22:0/15:0); catalyst: 1-acylglycerol-3-phosphate O-acyltransferase 1
5. Water + PA(22:0/15:0) => DG(22:0/15:0/0:0) + Phosphate; catalyst: Lipin 2
6. DG(22:0/15:0/0:0) + Isooctadecanoyl-CoA => Coenzyme A + TG(22:0/15:0/i-18:0); catalyst: Diacylglycerol O-acyltransferase (Dgat1)

## Linked pathways
Glycolysis via Dihydroxyacetone phosphate

## Proteins
Glycerol-3-phosphate dehydrogenase [NAD(+)] (Gpd1l, D3ZAP9); Glycerol-3-phosphate acyltransferase 2, mitochondrial (Gpat2, D3ZI76); 1-acylglycerol-3-phosphate O-acyltransferase 1; Lipin 2; Diacylglycerol O-acyltransferase 1 (Dgat1, Q9ERM3)

## Metabolites
Coenzyme A; DG(22:0/15:0/0:0); Dihydroxyacetone phosphate; Docosanoyl-CoA; Glycerol 3-phosphate; Hydrogen Ion; Isooctadecanoyl-CoA; LPA(22:0/0:0); NAD; NADH; PA(22:0/15:0); Pentadecanoyl-CoA; Phosphate; TG(22:0/15:0/i-18:0); Water

## References
PMID 15057822, PMID 22673903

Pathway: De Novo Triacylglycerol Biosynthesis TG(22:0/15:0/i-18:0) (SMP0106115, PW107156)